E_coli_E2348_69 (behzadk/ParaGEM), a genome-scale metabolic model of an organism or community that the file does not name: subsystems with one or two reactions
The model file names no subsystems; reactions are grouped by the subsystem or pathway that their identifiers have in BiGG, VMH, KEGG or MetaCyc, so a group may be only a fragment of its pathway.

Benzoate degradation
- CoA + 3-Oxoadipyl-CoA => Acetyl-CoA + Succinyl-CoA in the cytosol. 3-oxoadipyl-CoA thiolase (EC 2.3.1.174), encoded by CAS10663_1.

Urea cycle and metabolism of amino groups
- 4-Aminobutanal + H2O + NADP+ => 4-Aminobutanoate + 2 H+ + NADPH in the cytosol. 4-Aminobutyraldehyde:NAD+ oxidoreductase (EC 1.2.1.3), encoded by CAS10408_1 or CAS11385_1.

Amino acids and related molecules
- N2-Acetyl-L-ornithine + H2O => Acetate + L Ornithine in the cytosol. Acetylornithine deacetylase (EC 3.5.1.14, 3.5.1.16), encoded by CAS10672_1.
- Carbamoyl phosphate + L Ornithine <=> L-Citrulline + H+ + Phosphate in the cytosol. Ornithine carbamoyltransferase (EC 2.1.3.3), encoded by CAS10670_1.

Vitamins and Cofactor Biosynthesis
- CoA + H2O => 2 H+ + Pantetheine 4'-phosphate + Adenosine 3',5'-bisphosphate in the cytosol. Acyl Carrier Protein Synthase (EC 3.6.1.-), encoded by CAS09484_1.
- 2 S-Adenosyl-L-methionine + Coproporphyrinogen III + 2 NADPH + 2 Ferredoxin (oxidized form 4:2) => 2 CO2 + 2 5'-Deoxyadenosine + 2 H+ + 2 L-Methionine + 2 NADP+ + Protoporphyrinogen IX + 2 Ferredoxin (reduced form 4:2) in the cytosol. Oxygen Independent coproporphyrinogen-III oxidase, encoded by CAS11293_1.

TCA cycle
- NAD+ + Dihydrolipoamide => H+ + NADH + Lipoamide in the cytosol. Pyruvate dehydrogenase (dihydrolipoamide dehydrogenase) reversible (EC 1.8.1.4), encoded by CAS07814_1 or CAS11920_1.
- 2-Oxoglutarate + H+ + Lipoamide <=> CO2 + S Succinyldihydrolipoamide in the cytosol. Oxoglutarate dehydrogenase (lipoamide) (EC 1.2.4.2), encoded by CAS11918_1.

1 2 Propanediol Catabolism
- H+ + NADH + Propanal <=> NAD+ + 1-Propanol in the cytosol. Alcohol dehydrogenase Propanal (EC 1.1.1.202), encoded by CAS09692_1.
- CoA + NAD+ + Propanal <=> H+ + NADH + Propanoyl-CoA in the cytosol. Methylmalonate-semialdehyde dehydrogenase (propanol) (EC 1.2.1.87), encoded by CAS09691_1 or CAS10237_1.

Redox Metabolism
- Formaldehyde + H2O + NAD+ => Formate + 2 H+ + NADH in the cytosol. Aldehyde dehydrogenase  formaldehyde  NAD (EC 1.2.1.46), encoded by CAS12136_1.

Purine metabolism
- Allantoin [extracellular space] + H+ [extracellular space] <=> Allantoin [cytosol] + H+ [cytosol]. Allantoin transport in via proton symport, encoded by CAS07992_1.

Ubiquinone Biosynthesis
- 2-Demethylmenaquinone 8 + S-Adenosyl-L-methionine + H+ => S-Adenosyl-L-homocysteine + Menaquinol 8 in the cytosol. S-adenosylmethione:2-demthylmenaquinone methyltransferase (menaquinone 8), encoded by CAS07758_1.

ARG transport
- Ornithine [cytosol] + L-Arginine [extracellular space] <=> L-Arginine [cytosol] + Ornithine [extracellular space]. Arginine/ornithine antiporter, encoded by CAS09238_1.

Alternate Carbon and Nitrogen source, Amines and Polyamines Metabolism
- Betaine aldehyde + H2O + NADP+ => Glycine betaine + 2 H+ + NADPH in the cytosol. Betaine-aldehyde dehydrogenase (EC 1.2.1.8), encoded by CAS07822_1.
- H2O + Choline sulfate => Choline + H+ + Sulfate in the cytosol. CHOLINE-SULFATASE-RXN (EC 3.1.6.6), encoded by CAS11540_1.

Butanoate metabolism
- NAD+ + R R 2 3 Butanediol <=> H+ + NADH + R Acetoin in the cytosol. R R  butanediol dehydrogenase (EC 1.1.1.4), encoded by CAS09451_1.
- CO2 + H2O <=> H+ + Bicarbonate in the cytosol. HCO3 equilibration reaction (EC 4.2.1.1), encoded by CAS07677_1 (can also be spontaneous).

Cellulose Metabolism
- Phosphate + Cellobiose <=> D-Glucose 1-phosphate + D-Glucose in the cytosol. Cellobiose phosphorylase (EC 2.4.1.20), no gene assigned.

Other Amino Acid Metabolism
- Choline + NAD+ => Betaine aldehyde + H+ + NADH in the cytosol. Choline dehydrogenase (EC 1.1.1.1), encoded by CAS07821_1 or CAS08915_1 or CAS11387_1.

Other function
- Choline + FAD => Betaine aldehyde + FADH2 in the cytosol. Choline dehydrogenase  FAD dependent (EC 1.1.99.1), encoded by CAS08115_1.

Secondary transporters
- 2-Dehydro-3-deoxy-D-gluconate [extracellular space] + H+ [extracellular space] <=> 2-Dehydro-3-deoxy-D-gluconate [cytosol] + H+ [cytosol]. 2-dehydro-3-deoxy-D-gluconate transport via proton symport, reversible, encoded by CAS11762_1.
- H+ [extracellular space] + D-Sorbitol [extracellular space] => H+ [cytosol] + D-Sorbitol [cytosol]. D sorbitol transport in via proton symport, encoded by CAS09249_1.

Methane metabolism
- Formate + NAD+ => CO2 + NADH in the cytosol. Formate dehydrogenase (EC 1.2.1.2), encoded by CAS09176_1 and CAS11746_1.

Phosphate and sulfur
- Methanesulfonate + O2 + Flavin mononucleotide reduced => Formaldehyde + FMN + H+ + H2O + Sulfite in the cytosol. FmnRD dependent monooxygenase  methanesulfonate, no gene assigned.
- 4 H+ + 3 NADPH + Sulfite => 3 H2O + Hydrogen sulfide + 3 NADP+ in the cytosol. Sulfite reductase  NADPH2 (EC 1.8.1.2), encoded by CAS11600_1.

Iron uptake and metabolism
- 2 Flavodoxin semi oxidized + NADPH => 2 Flavodoxin reduced + H+ + NADP+ in the cytosol. Flavodoxin reductase (NADPH), encoded by (CAS08124_1 and CAS11776_1) or (CAS10696_1 and CAS11776_1).

Membrane bioenergetics
- FMN + H+ + NADPH => NADP+ + Flavin mononucleotide reduced in the cytosol. FMN reductase  NADPH dependent, encoded by CAS08396_1.

DGLU transport
- H+ [extracellular space] + D-Glutamate [extracellular space] => D-Glutamate [cytosol] + H+ [cytosol]. D glutamate transport in via proton symport, no gene assigned.

Glyoxylate and dicarboxylate metabolism
- Glycolate + O2 => Glyoxylate + Hydrogen peroxide in the cytosol. Glycolate oxidase (EC 1.1.3.15), encoded by CAS09320_1 or CAS10583_1.
- Glyoxylate + H2O + NAD+ => 2 H+ + NADH + Oxalate in the cytosol. Glyoxylate oxidase, encoded by CAS10408_1 or CAS11385_1.

Glutathione metabolism
- 2 Reduced glutathione + Hydrogen peroxide => Oxidized glutathione + 2 H2O in the cytosol. Glutathione peridoxase (EC 1.11.1.9), encoded by CAS09343_1.

Tyrosine metabolism
- 2-Hydroxyhepta-2-4-dienedioate <=> 2-Oxohept-3-ene-1,7-dioate in the cytosol. 2-hydroxyhepta-2,4-diene-1,7-dioate isomerase, encoded by CAS08847_1 or CAS09788_1.
- H2O + 2-Oxohept-3-ene-1,7-dioate => 2,4-Dihydroxyhept-2-enedioate in the cytosol. 2-oxo-hept-3-ene-1,7-dioate hydratase (EC 4.2.1.-), encoded by CAS09792_1.

Central Metabolism
- Myo-Inositol + NAD+ => H+ + NADH + 2-Inosose in the cytosol. Inositol 2-dehydrogenase (EC 1.1.1.18), encoded by CAS09055_1.

Polyprenyl Metabolism
- 2-C-methyl-D-erythritol 2,4-cyclodiphosphate + H+ => 1-hydroxy-2-methyl-2-(E)-butenyl 4-diphosphate + H2O in the cytosol. 2C-methyl-D-erythritol 2,4 cyclodiphosphate dehydratase, encoded by CAS10346_1.

Oxidoreduction of electron transfer metabolites
- 4.5 H+ [cytosol] + NADH [cytosol] + Ubiquinone-8 [cytosol] => NAD+ [cytosol] + Ubiquinol-8 [cytosol] + 3.5 H+ [extracellular space]. NADH dehydrogenase (ubiquinone-8 & 3.5 protons) (EC 1.6.5.3), encoded by CAS09964_1 and CAS09965_1 and CAS09966_1 and CAS09967_1 and CAS09968_1 and CAS09969_1 and CAS09970_1 and CAS09971_1 and CAS09972_1 and CAS09973_1 and CAS09974_1 and CAS09975_1 and CAS09976_1.

Other
- H+ + Ammonia <=> Ammonium in the cytosol. Ammomnium proton dissociation, spontaneous (no gene).

Biomass and maintenance functions
- ATP + H2O => ADP + H+ + Phosphate in the cytosol. Nucleoside-triphosphatase (ATP) (EC 3.6.4.9), encoded by CAS07562_1 or CAS10357_1 or CAS11005_1 or CAS12035_1.
- ATP + H2O => ADP + H+ + Phosphate in the cytosol. ATP maintenance requirement (EC 3.6.1.15, 3.6.1.3, 3.6.1.5), spontaneous (no gene).

Pyrimidine metabolism
- H2O + UTP => H+ + Phosphate + UDP in the cytosol. Nucleoside-triphosphatase (UTP) (EC 3.6.1.5), encoded by CAS11456_1.

ORN transport
- ATP [cytosol] + H2O [cytosol] + Ornithine [extracellular space] => ADP [cytosol] + H+ [cytosol] + Ornithine [cytosol] + Phosphate [cytosol]. Ornithine transport via ABC system (EC 3.6.3.21), encoded by CAS09994_1 and CAS09995_1 and CAS09996_1 and CAS09998_1.

Amino Acid Metabolism
- N2-Acetyl-L-ornithine + L-Glutamate <=> N-Acetyl-L-glutamate + Ornithine in the cytosol. Ornithine transacetylase (EC 2.3.1.35), encoded by CAS11825_1.
- L-Homoserine + O-Phospho-L-serine => O-Phospho-L-homoserine + L-Serine in the cytosol. Phosphoserine:homoserine phosphotransferase, encoded by CAS11191_1.

Respiration
- ATP + Diphosphate => ADP + Inorganic triphosphate in the cytosol. Polyphosphate kinase, encoded by CAS10274_1.
- ATP + Phosphate => ADP + Diphosphate in the cytosol. Polyphosphate kinase, encoded by CAS10274_1.

Vitamin B6 metabolism
- O2 + Pyridoxine => Hydrogen peroxide + Pyridoxal in the cytosol. Pyridoxine oxidase (EC 1.4.3.5), encoded by CAS12038_1.

Raffinose Metabolism
- H2O + Raffinose => D-Fructose + Melibiose in the cytosol. Raffinose hydrolyzing enzyme (EC 3.2.1.26), encoded by CAS09674_1 or CAS10104_1 or CAS10590_1.

Alternate Carbon source
- H2O + Raffinose => D-Fructose + Melibiose in the periplasm. Raffinose hydrolase (EC 3.2.1.26), encoded by CAS09674_1 or CAS10104_1.

Pentose and glucuronate interconversions
- H+ [extracellular space] + Ribitol [extracellular space] => H+ [cytosol] + Ribitol [cytosol]. Ribitol transport in via proton symporter, encoded by CAS09776_1.
- NAD+ + Ribitol <=> H+ + NADH + D-Ribulose in the cytosol. Ribitol dehydrogenase (EC 1.1.1.56), encoded by CAS09009_1.

Aromatic Compound degradation
- 4 H+ + Succinyl-CoA + Benzoate <=> Succinate + Benzoyl-CoA in the cytosol. Succinyl:benzoate CoA transferase, encoded by CAS10409_1.
- 4-Hydroxybenzoate + Succinyl-CoA <=> Succinate + 4 hydroxybenoyl CoA in the cytosol. Succinyl:4-hydroxybenzoate CoA transferase, encoded by CAS10409_1.

SUCC transport
- ATP [cytosol] + H2O [cytosol] + Succinate [extracellular space] => ADP [cytosol] + H+ [cytosol] + Phosphate [cytosol] + Succinate [cytosol]. Succinate transport via ABC system, encoded by CAS11380_1.

FUM transport
- Succinate [cytosol] + Fumarate [extracellular space] <=> Fumarate [cytosol] + Succinate [extracellular space]. Succinate:fumarate antiporter, encoded by CAS08070_1 or CAS11998_1 or CAS12012_1.

Lipopolysaccharide biosynthesis
- DTDP-L-rhamnose + NADP+ <=> DTDP-4-dehydro-6-deoxy-L-mannose + H+ + NADPH in the cytosol. DTDP-4-dehydrorhamnose reductase (EC 1.1.1.133), no gene assigned.

Cofactor and Prosthetic Group Metabolism
- Hydrogen peroxide + Reduced thioredoxin => 2 H2O + Oxidized thioredoxin in the cytosol. Hydrogen peroxide reductase (thioredoxin) (EC 1.11.1.16), encoded by CAS09343_1 or (CAS07979_1 and CAS10265_1) or (CAS10265_1 and CAS10407_1) or (CAS10265_1 and CAS11629_1).

Thiamine metabolism
- H2O + Thiamin => 4-Amino-5-hydroxymethyl-2-methylpyrimidine + 4-Methyl-5-(2-hydroxyethyl)-thiazole + H+ in the cytosol. Thiaminase (EC 3.5.99.2), no gene assigned.

Starch and sucrose metabolism
- H2O + Trehalose => 2 D-Glucose in the extracellular space. Alpha,alpha-trehalase (EC 3.2.1.28), encoded by CAS08869_1.

Tryptophan metabolism
- 2-Oxoglutarate + L-Tryptophan <=> L-Glutamate + Indolepyruvate in the cytosol. Tryptophan transaminase (EC 2.6.1.27), encoded by CAS08330_1 or CAS09127_1 or CAS11917_1.

Nucleotides and nucleic acids
- 2 H2O + O2 + Urate => Allantoin + CO2 + Hydrogen peroxide in the cytosol. Uricase (EC 1.7.3.3), encoded by CAS09629_1.